A KEGG organism pathway
Organism: Pleionea litopenaei (Prokaryotes > Bacteria > other Gammaproteobacteria > Pleionea) (part 2 of 7)
The steps and any description are KEGG's general ones. This genome's genes are matched to them by orthology.

## Reaction sequence 7
1) Pyruvate <=> (S)-2-Acetolactate. (S)-2-Acetolactate + CO2 <=> 2 Pyruvate (R00226, EC 2.2.1.6). Catalysed by acetolactate synthase I/II/III large subunit: ilvB (Q9312_04605), ilvB (Q9312_05355); acetolactate synthase I/III small subunit: ilvN (Q9312_04610); acetolactate synthase II small subunit: Q9312_05350.
2) (S)-2-Acetolactate <=> 3-Hydroxy-3-methyl-2-oxobutanoic acid (R05071, EC 1.1.1.86). Catalysed by ketol-acid reductoisomerase: ilvC (Q9312_04600).
3) 3-Hydroxy-3-methyl-2-oxobutanoic acid => (R)-2,3-Dihydroxy-3-methylbutanoate. (R)-2,3-Dihydroxy-3-methylbutanoate + NADP+ <=> 3-Hydroxy-3-methyl-2-oxobutanoic acid + NADPH + H+ (R04440, EC 1.1.1.86). Catalysed by ketol-acid reductoisomerase: ilvC.
* Alternative to steps 2-3: (S)-2-Acetolactate => (R)-2,3-Dihydroxy-3-methylbutanoate. (R)-2,3-Dihydroxy-3-methylbutanoate + NADP+ <=> (S)-2-Acetolactate + NADPH + H+ (R04439, EC 1.1.1.86). Catalysed by ketol-acid reductoisomerase: ilvC.
4) (R)-2,3-Dihydroxy-3-methylbutanoate <=> 3-Methyl-2-oxobutanoic acid. (R)-2,3-Dihydroxy-3-methylbutanoate <=> 3-Methyl-2-oxobutanoic acid + H2O (R04441, EC 4.2.1.9). Catalysed by dihydroxy-acid dehydratase: ilvD (Q9312_05335).
5) 3-Methyl-2-oxobutanoic acid <=> L-Valine. L-Valine + 2-Oxoglutarate <=> 3-Methyl-2-oxobutanoic acid + L-Glutamate (R01214, EC 2.6.1.42). Catalysed by branched-chain amino acid aminotransferase: Q9312_05340, Q9312_16365.
6) New starting compound: 2-Oxobutanoate <=> (S)-2-Aceto-2-hydroxybutanoate. Pyruvate + 2-Oxobutanoate <=> (S)-2-Aceto-2-hydroxybutanoate + CO2 (R08648, EC 2.2.1.6). Catalysed by acetolactate synthase I/II/III large subunit: ilvB; acetolactate synthase I/III small subunit: ilvN; acetolactate synthase II small subunit: Q9312_05350.
7) (S)-2-Aceto-2-hydroxybutanoate <=> (R)-3-Hydroxy-3-methyl-2-oxopentanoate (R05069, EC 1.1.1.86). Catalysed by ketol-acid reductoisomerase: ilvC.
8) (R)-3-Hydroxy-3-methyl-2-oxopentanoate => (R)-2,3-Dihydroxy-3-methylpentanoate. (R)-2,3-Dihydroxy-3-methylpentanoate + NADP+ <=> (R)-3-Hydroxy-3-methyl-2-oxopentanoate + NADPH + H+ (R05068, EC 1.1.1.86). Catalysed by ketol-acid reductoisomerase: ilvC.
9) (R)-2,3-Dihydroxy-3-methylpentanoate <=> (S)-3-Methyl-2-oxopentanoic acid. (R)-2,3-Dihydroxy-3-methylpentanoate <=> (S)-3-Methyl-2-oxopentanoic acid + H2O (R05070, EC 4.2.1.9). Catalysed by dihydroxy-acid dehydratase: ilvD.
10) (S)-3-Methyl-2-oxopentanoic acid <=> L-Isoleucine. L-Isoleucine + 2-Oxoglutarate <=> (S)-3-Methyl-2-oxopentanoic acid + L-Glutamate (R02199, EC 2.6.1.42). Catalysed by branched-chain amino acid aminotransferase: Q9312_05340, Q9312_16365.

## Reaction sequence 8
1) L-Glutamate <=> L-Glutamyl-tRNA(Glu). tRNA(Glu) + L-Glutamate + ATP <=> L-Glutamyl-tRNA(Glu) + Diphosphate + AMP (R05578, EC 6.1.1.17). Catalysed by glutamyl-tRNA synthetase: gltX (Q9312_03730).
2) L-Glutamyl-tRNA(Glu) <=> (S)-4-Amino-5-oxopentanoate. L-Glutamyl-tRNA(Glu) + NADPH + H+ <=> (S)-4-Amino-5-oxopentanoate + tRNA(Glu) + NADP+ (R04109, EC 1.2.1.70). Catalysed by glutamyl-tRNA reductase: hemA (Q9312_17845).
3) (S)-4-Amino-5-oxopentanoate <=> 5-Aminolevulinate. 5-Aminolevulinate <=> (S)-4-Amino-5-oxopentanoate (R02272, EC 5.4.3.8). Catalysed by glutamate-1-semialdehyde 2,1-aminomutase: hemL (Q9312_09545).
4) 5-Aminolevulinate <=> Porphobilinogen. 2 5-Aminolevulinate <=> Porphobilinogen + 2 H2O (R00036, EC 4.2.1.24). Catalysed by porphobilinogen synthase: hemB (Q9312_12280).
5) Porphobilinogen <=> Hydroxymethylbilane. 4 Porphobilinogen + H2O <=> Hydroxymethylbilane + 4 Ammonia (R00084, EC 2.5.1.61). Catalysed by hydroxymethylbilane synthase: hemC (Q9312_12990).
6) Hydroxymethylbilane <=> Uroporphyrinogen III. Hydroxymethylbilane <=> Uroporphyrinogen III + H2O (R03165, EC 4.2.1.75). Catalysed by uroporphyrinogen-III synthase: Q9312_12985.
7) Uroporphyrinogen III <=> Coproporphyrinogen III. Uroporphyrinogen III <=> Coproporphyrinogen III + 4 CO2 (R03197, EC 4.1.1.37). Catalysed by uroporphyrinogen decarboxylase: hemE (Q9312_14660).
8) Coproporphyrinogen III <=> Protoporphyrinogen IX. Coproporphyrinogen III + Oxygen <=> Protoporphyrinogen IX + 2 CO2 + 2 H2O (R03220, EC 1.3.3.3). Catalysed by coproporphyrinogen III oxidase: hemF (Q9312_12285). Alternatively: Coproporphyrinogen III + 2 S-Adenosyl-L-methionine <=> Protoporphyrinogen IX + 2 CO2 + 2 L-Methionine + 2 5'-Deoxyadenosine (R06895, EC 1.3.98.3). Catalysed by oxygen-independent coproporphyrinogen III oxidase: hemN (Q9312_06895).
9) Protoporphyrinogen IX <=> Protoporphyrin. Protoporphyrinogen IX + 3 Acceptor <=> Protoporphyrin + 3 Reduced acceptor (R12605, EC 1.3.99.-). Catalysed by protoporphyrinogen IX oxidase: Q9312_09535.
10) Protoporphyrin <=> Heme. Protoporphyrin + Fe2+ <=> Heme + 2 H+ (R00310, EC 4.98.1.1). Catalysed by protoporphyrin/coproporphyrin ferrochelatase: hemH (Q9312_04490).

## Reaction sequence 9
1) alpha-D-Glucose <=> alpha-D-Glucose 6-phosphate. ATP + alpha-D-Glucose <=> ADP + alpha-D-Glucose 6-phosphate (R01786, EC 2.7.1.2). Catalysed by glucokinase: glk (Q9312_18460).
2) alpha-D-Glucose 6-phosphate <=> D-Fructose 6-phosphate. Reaction R13199 (pgi), as in step 9 of reaction sequence 6.
3) D-Fructose 6-phosphate <=> D-Fructose 1,6-bisphosphate. ATP + D-Fructose 6-phosphate <=> ADP + D-Fructose 1,6-bisphosphate (R00756, EC 2.7.1.11). Catalysed by ATP-dependent phosphofructokinase / diphosphate-dependent phosphofructokinase: Q9312_06885.
4) D-Fructose 1,6-bisphosphate <=> Glycerone phosphate + D-Glyceraldehyde 3-phosphate (R01068, EC 4.1.2.13). Catalysed by fructose-bisphosphate aldolase, class II: fba (Q9312_13170).
5) Glycerone phosphate <=> D-Glyceraldehyde 3-phosphate. D-Glyceraldehyde 3-phosphate <=> Glycerone phosphate (R01015, EC 5.3.1.1). Catalysed by triosephosphate isomerase (TIM): tpiA (Q9312_14890).
6) D-Glyceraldehyde 3-phosphate <=> 3-Phospho-D-glyceroyl phosphate. D-Glyceraldehyde 3-phosphate + Orthophosphate + NAD+ <=> 3-Phospho-D-glyceroyl phosphate + NADH + H+ (R01061, EC 1.2.1.12). Catalysed by glyceraldehyde 3-phosphate dehydrogenase (phosphorylating): gap (Q9312_13160), gap (Q9312_18435).
7) 3-Phospho-D-glyceroyl phosphate <=> 3-Phospho-D-glycerate. ATP + 3-Phospho-D-glycerate <=> ADP + 3-Phospho-D-glyceroyl phosphate (R01512, EC 2.7.2.3). Catalysed by phosphoglycerate kinase: Q9312_13165.
8) 3-Phospho-D-glycerate <=> 2-Phospho-D-glycerate. 2-Phospho-D-glycerate <=> 3-Phospho-D-glycerate (R01518, EC 5.4.2.11, 5.4.2.12). Catalysed by 2,3-bisphosphoglycerate-independent phosphoglycerate mutase: gpmI (Q9312_11215); 2,3-bisphosphoglycerate-dependent phosphoglycerate mutase: Q9312_12680.
9) 2-Phospho-D-glycerate <=> Phosphoenolpyruvate. 2-Phospho-D-glycerate <=> Phosphoenolpyruvate + H2O (R00658, EC 4.2.1.11). Catalysed by enolase 1/2/3: eno (Q9312_06380).
10) Phosphoenolpyruvate <=> Pyruvate. ATP + Pyruvate <=> ADP + Phosphoenolpyruvate (R00200, EC 2.7.1.40). Catalysed by pyruvate kinase: pyk (Q9312_03580).

## Reaction sequence 10
1) L-Aspartate <=> 4-Phospho-L-aspartate. ATP + L-Aspartate <=> ADP + 4-Phospho-L-aspartate (R00480, EC 2.7.2.4). Catalysed by aspartate kinase: Q9312_10005; bifunctional aspartokinase / homoserine dehydrogenase 1: thrA (Q9312_16900); bifunctional aspartokinase / homoserine dehydrogenase 2: metL (Q9312_10760); bifunctional diaminopimelate decarboxylase / aspartate kinase: Q9312_00625.
2) 4-Phospho-L-aspartate <=> L-Aspartate 4-semialdehyde. L-Aspartate 4-semialdehyde + Orthophosphate + NADP+ <=> 4-Phospho-L-aspartate + NADPH + H+ (R02291, EC 1.2.1.11). Catalysed by aspartate-semialdehyde dehydrogenase: Q9312_01960.
3) L-Aspartate 4-semialdehyde <=> (2S,4S)-4-Hydroxy-2,3,4,5-tetrahydrodipicolinate. L-Aspartate 4-semialdehyde + Pyruvate <=> (2S,4S)-4-Hydroxy-2,3,4,5-tetrahydrodipicolinate + H2O (R10147, EC 4.3.3.7). Catalysed by 4-hydroxy-tetrahydrodipicolinate synthase: dapA (Q9312_00600).
4) (2S,4S)-4-Hydroxy-2,3,4,5-tetrahydrodipicolinate <=> 2,3,4,5-Tetrahydrodipicolinate. 2,3,4,5-Tetrahydrodipicolinate + NAD+ + H2O <=> (2S,4S)-4-Hydroxy-2,3,4,5-tetrahydrodipicolinate + NADH + H+ (R04198, EC 1.17.1.8). Catalysed by 4-hydroxy-tetrahydrodipicolinate reductase: dapB (Q9312_14080). Alternatively: 2,3,4,5-Tetrahydrodipicolinate + NADP+ + H2O <=> (2S,4S)-4-Hydroxy-2,3,4,5-tetrahydrodipicolinate + NADPH + H+ (R04199, EC 1.17.1.8). Catalysed by 4-hydroxy-tetrahydrodipicolinate reductase: dapB.
5) 2,3,4,5-Tetrahydrodipicolinate <=> N-Succinyl-2-L-amino-6-oxoheptanedioate. Succinyl-CoA + 2,3,4,5-Tetrahydrodipicolinate + H2O <=> CoA + N-Succinyl-2-L-amino-6-oxoheptanedioate (R04365, EC 2.3.1.117). Catalysed by 2,3,4,5-tetrahydropyridine-2,6-dicarboxylate N-succinyltransferase: dapD (Q9312_17205).
6) N-Succinyl-2-L-amino-6-oxoheptanedioate <=> N-Succinyl-LL-2,6-diaminoheptanedioate. N-Succinyl-LL-2,6-diaminoheptanedioate + 2-Oxoglutarate <=> N-Succinyl-2-L-amino-6-oxoheptanedioate + L-Glutamate (R04475, EC 2.6.1.17). Catalysed by acetylornithine/N-succinyldiaminopimelate aminotransferase: Q9312_05985.
7) N-Succinyl-LL-2,6-diaminoheptanedioate <=> LL-2,6-Diaminoheptanedioate. N-Succinyl-LL-2,6-diaminoheptanedioate + H2O <=> Succinate + LL-2,6-Diaminoheptanedioate (R02734, EC 3.5.1.18). Catalysed by succinyl-diaminopimelate desuccinylase: dapE (Q9312_09990), dapE (Q9312_17135).
8) LL-2,6-Diaminoheptanedioate <=> meso-2,6-Diaminoheptanedioate (R02735, EC 5.1.1.7). Catalysed by diaminopimelate epimerase: dapF (Q9312_13015).
9) meso-2,6-Diaminoheptanedioate <=> L-Lysine. meso-2,6-Diaminoheptanedioate <=> L-Lysine + CO2 (R00451, EC 4.1.1.20). Catalysed by diaminopimelate decarboxylase: Q9312_14460; bifunctional diaminopimelate decarboxylase / aspartate kinase: Q9312_00625.

## Reaction sequence 11
1) Cob(II)yrinate a,c diamide <=> Adenosyl cobyrinate a,c diamide. 2 ATP + 2 Cob(II)yrinate a,c diamide + [Reduced NADPH---hemoprotein reductase] <=> 2 Triphosphate + 2 Adenosyl cobyrinate a,c diamide + [Oxidized NADPH---hemoprotein reductase] (R12184, EC 2.5.1.17). Catalysed by cob(I)alamin adenosyltransferase: Q9312_06320; cob(I)alamin adenosyltransferase: cobO (Q9312_12695).
2) Adenosyl cobyrinate a,c diamide <=> Adenosyl cobyrinate hexaamide. Adenosyl cobyrinate a,c diamide + 4 L-Glutamine + 4 ATP + 4 H2O <=> Adenosyl cobyrinate hexaamide + 4 L-Glutamate + 4 Orthophosphate + 4 ADP (R05225, EC 6.3.5.10). Catalysed by adenosylcobyric acid synthase: Q9312_12700.
3) Adenosyl cobyrinate hexaamide <=> Adenosyl cobinamide. ATP + Adenosyl cobyrinate hexaamide + (R)-1-Aminopropan-2-ol <=> ADP + Orthophosphate + Adenosyl cobinamide (R07302, EC 6.3.1.10). Catalysed by cobalamin biosynthesis protein CobC: Q9312_12670; adenosylcobinamide-phosphate synthase: cbiB (Q9312_12675).
4) Adenosyl cobinamide <=> Adenosyl cobinamide phosphate. Adenosyl cobinamide + ATP <=> Adenosyl cobinamide phosphate + ADP (R05221, EC 2.7.1.156). Catalysed by adenosylcobinamide kinase / adenosylcobinamide-phosphate guanylyltransferase: cobU (Q9312_12710). Alternatively: Adenosyl cobinamide + GTP <=> Adenosyl cobinamide phosphate + GDP (R06558, EC 2.7.1.156). Catalysed by adenosylcobinamide kinase / adenosylcobinamide-phosphate guanylyltransferase: cobU.
* Alternative to steps 3-4: Adenosyl cobyrinate hexaamide <=> Adenosyl cobinamide phosphate. Adenosyl cobyrinate hexaamide + D-1-Aminopropan-2-ol O-phosphate + ATP <=> Adenosyl cobinamide phosphate + ADP + Orthophosphate (R06529, EC 6.3.1.10). Catalysed by cobalamin biosynthesis protein CobC: Q9312_12670; adenosylcobinamide-phosphate synthase: cbiB.
5) Adenosyl cobinamide phosphate <=> Adenosine-GDP-cobinamide. Adenosyl cobinamide phosphate + GTP <=> Adenosine-GDP-cobinamide + Diphosphate (R05222, EC 2.7.7.62). Catalysed by adenosylcobinamide kinase / adenosylcobinamide-phosphate guanylyltransferase: cobU.
6) New starting compound: Dimethylbenzimidazole <=> N1-(5-Phospho-alpha-D-ribosyl)-5,6-dimethylbenzimidazole. Nicotinate D-ribonucleotide + Dimethylbenzimidazole <=> Nicotinate + N1-(5-Phospho-alpha-D-ribosyl)-5,6-dimethylbenzimidazole + H+ (R04148, EC 2.4.2.21). Catalysed by nicotinate-nucleotide--dimethylbenzimidazole phosphoribosyltransferase: cobT (Q9312_12720).
7) N1-(5-Phospho-alpha-D-ribosyl)-5,6-dimethylbenzimidazole <=> alpha-Ribazole. N1-(5-Phospho-alpha-D-ribosyl)-5,6-dimethylbenzimidazole + H2O <=> alpha-Ribazole + Orthophosphate (R04594, EC 3.1.3.73). Catalysed by alpha-ribazole phosphatase: Q9312_12705.
8) Adenosine-GDP-cobinamide + alpha-Ribazole <=> Cobamide coenzyme. Cobamide coenzyme + GMP <=> Adenosine-GDP-cobinamide + alpha-Ribazole (R05223, EC 2.7.8.26). Catalysed by adenosylcobinamide-GDP ribazoletransferase: Q9312_12715.

## Reaction sequence 12
1) GTP <=> 2,5-Diamino-6-(5-phospho-D-ribosylamino)pyrimidin-4(3H)-one. GTP + 4 H2O <=> Formate + 2,5-Diamino-6-(5-phospho-D-ribosylamino)pyrimidin-4(3H)-one + 2 Orthophosphate (R00425, EC 3.5.4.25). Catalysed by GTP cyclohydrolase II: ribA (Q9312_09695); 3,4-dihydroxy 2-butanone 4-phosphate synthase / GTP cyclohydrolase II: ribBA (Q9312_15730).
2) 2,5-Diamino-6-(5-phospho-D-ribosylamino)pyrimidin-4(3H)-one <=> 5-Amino-6-(5'-phosphoribosylamino)uracil. 2,5-Diamino-6-(5-phospho-D-ribosylamino)pyrimidin-4(3H)-one + H2O <=> 5-Amino-6-(5'-phosphoribosylamino)uracil + Ammonia (R03459, EC 3.5.4.26). Catalysed by diaminohydroxyphosphoribosylaminopyrimidine deaminase / 5-amino-6-(5-phosphoribosylamino)uracil reductase: ribD (Q9312_15720).
3) 5-Amino-6-(5'-phosphoribosylamino)uracil <=> 5-Amino-6-(5'-phospho-D-ribitylamino)uracil. 5-Amino-6-(5'-phospho-D-ribitylamino)uracil + NADP+ <=> 5-Amino-6-(5'-phosphoribosylamino)uracil + NADPH + H+ (R03458, EC 1.1.1.193). Catalysed by diaminohydroxyphosphoribosylaminopyrimidine deaminase / 5-amino-6-(5-phosphoribosylamino)uracil reductase: ribD.
4) 5-Amino-6-(5'-phospho-D-ribitylamino)uracil <=> 5-Amino-6-(1-D-ribitylamino)uracil. 5-Amino-6-(5'-phospho-D-ribitylamino)uracil + H2O <=> 5-Amino-6-(1-D-ribitylamino)uracil + Orthophosphate (R07280, EC 3.1.3.104). Catalysed by FMN hydrolase / 5-amino-6-(5-phospho-D-ribitylamino)uracil phosphatase: Q9312_13030.
5) New starting compound: D-Ribulose 5-phosphate <=> L-3,4-Dihydroxybutan-2-one 4-phosphate. D-Ribulose 5-phosphate <=> L-3,4-Dihydroxybutan-2-one 4-phosphate + Formate (R07281, EC 4.1.99.12). Catalysed by 3,4-dihydroxy 2-butanone 4-phosphate synthase / GTP cyclohydrolase II: ribBA.
6) 5-Amino-6-(1-D-ribitylamino)uracil + L-3,4-Dihydroxybutan-2-one 4-phosphate <=> 6,7-Dimethyl-8-(D-ribityl)lumazine. 5-Amino-6-(1-D-ribitylamino)uracil + L-3,4-Dihydroxybutan-2-one 4-phosphate <=> 6,7-Dimethyl-8-(D-ribityl)lumazine + 2 H2O + Orthophosphate (R04457, EC 2.5.1.78). Catalysed by 6,7-dimethyl-8-ribityllumazine synthase: ribE (Q9312_15735).
7) 6,7-Dimethyl-8-(D-ribityl)lumazine <=> Riboflavin. 2 6,7-Dimethyl-8-(D-ribityl)lumazine <=> Riboflavin + 5-Amino-6-(1-D-ribitylamino)uracil (R00066, EC 2.5.1.9). Catalysed by riboflavin synthase: Q9312_15725.
8) Riboflavin <=> FMN. ATP + Riboflavin <=> ADP + FMN (R00549, EC 2.7.1.26). Catalysed by riboflavin kinase / FMN adenylyltransferase: ribF (Q9312_01255).
9) FMN <=> FAD. ATP + FMN <=> Diphosphate + FAD (R00161, EC 2.7.7.2). Catalysed by riboflavin kinase / FMN adenylyltransferase: ribF.

## Reaction sequence 13
1) L-Leucine <=> 4-Methyl-2-oxopentanoate. L-Leucine + 2-Oxoglutarate <=> 4-Methyl-2-oxopentanoate + L-Glutamate (R01090, EC 2.6.1.42). Catalysed by branched-chain amino acid aminotransferase: Q9312_05340, Q9312_16365.
2) 4-Methyl-2-oxopentanoate + Enzyme N6-(lipoyl)lysine => [Dihydrolipoyllysine-residue (2-methylpropanoyl)transferase] S-(3-methylbutanoyl)dihydrolipoyllysine. 4-Methyl-2-oxopentanoate + Thiamin diphosphate <=> 3-Methyl-1-hydroxybutyl-ThPP + CO2 (R07601, EC 1.2.4.4). Catalysed by 2-oxoisovalerate dehydrogenase E1 component subunit alpha: pdhA (Q9312_03600); 2-oxoisovalerate dehydrogenase E1 component subunit beta: Q9312_03605. Then: 3-Methyl-1-hydroxybutyl-ThPP + Enzyme N6-(lipoyl)lysine <=> [Dihydrolipoyllysine-residue (2-methylpropanoyl)transferase] S-(3-methylbutanoyl)dihydrolipoyllysine + Thiamin diphosphate (R07602, EC 1.2.4.4). Catalysed by 2-oxoisovalerate dehydrogenase E1 component subunit alpha: pdhA; 2-oxoisovalerate dehydrogenase E1 component subunit beta: Q9312_03605.
3) [Dihydrolipoyllysine-residue (2-methylpropanoyl)transferase] S-(3-methylbutanoyl)dihydrolipoyllysine <=> 3-Methylbutanoyl-CoA + Enzyme N6-(dihydrolipoyl)lysine. 3-Methylbutanoyl-CoA + Enzyme N6-(dihydrolipoyl)lysine <=> CoA + [Dihydrolipoyllysine-residue (2-methylpropanoyl)transferase] S-(3-methylbutanoyl)dihydrolipoyllysine (R04097, EC 2.3.1.168). Catalysed by 2-oxoisovalerate dehydrogenase E2 component (dihydrolipoyl transacylase): Q9312_03610.
4) Enzyme N6-(dihydrolipoyl)lysine <=> Enzyme N6-(lipoyl)lysine. Reaction R07618 (lpdA), as in step 6 of reaction sequence 3.
5) From the product of step 3: 3-Methylbutanoyl-CoA <=> 3-Methylcrotonyl-CoA. 3-Methylbutanoyl-CoA + FAD <=> 3-Methylcrotonyl-CoA + FADH2 (R04095, EC 1.3.8.4, 1.3.8.7). Catalysed by acyl-CoA dehydrogenase: Q9312_05110, Q9312_13215; isovaleryl-CoA dehydrogenase: Q9312_04920.
6) 3-Methylcrotonyl-CoA <=> 3-Methylglutaconyl-CoA. ATP + 3-Methylcrotonyl-CoA + HCO3- <=> ADP + Orthophosphate + 3-Methylglutaconyl-CoA (R04138, EC 6.4.1.4). Catalysed by 3-methylcrotonyl-CoA carboxylase alpha subunit: Q9312_04945; 3-methylcrotonyl-CoA carboxylase beta subunit: Q9312_04935.
7) 3-Methylglutaconyl-CoA <=> (S)-3-Hydroxy-3-methylglutaryl-CoA. (S)-3-Hydroxy-3-methylglutaryl-CoA <=> 3-Methylglutaconyl-CoA + H2O (R02085, EC 4.2.1.18). Catalysed by methylglutaconyl-CoA hydratase: Q9312_04940.
8) (S)-3-Hydroxy-3-methylglutaryl-CoA <=> Acetoacetate. (S)-3-Hydroxy-3-methylglutaryl-CoA <=> Acetyl-CoA + Acetoacetate (R01360, EC 4.1.3.4). Catalysed by hydroxymethylglutaryl-CoA lyase: Q9312_04950.

## Reaction sequence 14
1) Chorismate <=> 4-Hydroxybenzoate. 4-Hydroxybenzoate + Pyruvate <=> Chorismate (R01302, EC 4.1.3.40). Catalysed by chorismate lyase: Q9312_14445.
2) 4-Hydroxybenzoate + all-trans-Polyprenyl diphosphate <=> 4-Hydroxy-3-polyprenylbenzoate. all-trans-Polyprenyl diphosphate + 4-Hydroxybenzoate <=> 4-Hydroxy-3-polyprenylbenzoate + Diphosphate (R05000, EC 2.5.1.39). Catalysed by 4-hydroxybenzoate polyprenyltransferase: ubiA (Q9312_14450).
3) 4-Hydroxy-3-polyprenylbenzoate <=> 2-Polyprenylphenol. 2-Polyprenylphenol + CO2 <=> 4-Hydroxy-3-polyprenylbenzoate (R04985, EC 4.1.1.98). Catalysed by 4-hydroxy-3-polyprenylbenzoate decarboxylase: ubiD (Q9312_12245); flavin prenyltransferase: Q9312_06875.
4) 2-Polyprenylphenol <=> 2-Polyprenyl-6-hydroxyphenol. 2-Polyprenylphenol + NADPH + H+ + Oxygen <=> 2-Polyprenyl-6-hydroxyphenol + NADP+ + H2O (R08768, EC 1.14.13.240). Catalysed by 2-polyprenylphenol 6-hydroxylase: Q9312_13430.
5) 2-Polyprenyl-6-hydroxyphenol <=> 2-Polyprenyl-6-methoxyphenol. 2-Polyprenyl-6-hydroxyphenol + S-Adenosyl-L-methionine <=> 2-Polyprenyl-6-methoxyphenol + S-Adenosyl-L-homocysteine (R08769, EC 2.1.1.222). Catalysed by 2-polyprenyl-6-hydroxyphenyl methylase / 3-demethylubiquinone-9 3-methyltransferase: ubiG (Q9312_18645).
6) 2-Polyprenyl-6-methoxyphenol <=> 2-Methoxy-6-all-trans-polyprenyl-1,4-benzoquinol. 2-Polyprenyl-6-methoxyphenol + Oxygen <=> 2-Methoxy-6-all-trans-polyprenyl-1,4-benzoquinol + H2O (R12658, EC 1.14.13.-). Catalysed by 2-octaprenyl-6-methoxyphenol hydroxylase: ubiH (Q9312_13425).
7) 2-Methoxy-6-all-trans-polyprenyl-1,4-benzoquinol <=> 5-Methoxy-2-methyl-3-(all-trans-polyprenyl)benzene-1,4-diol. S-Adenosyl-L-methionine + 2-Methoxy-6-all-trans-polyprenyl-1,4-benzoquinol <=> S-Adenosyl-L-homocysteine + 5-Methoxy-2-methyl-3-(all-trans-polyprenyl)benzene-1,4-diol (R09737, EC 2.1.1.201). Catalysed by demethylmenaquinone methyltransferase / 2-methoxy-6-polyprenyl-1,4-benzoquinol methylase: ubiE (Q9312_14570).
8) 5-Methoxy-2-methyl-3-(all-trans-polyprenyl)benzene-1,4-diol <=> 3-Demethylubiquinol. 5-Methoxy-2-methyl-3-(all-trans-polyprenyl)benzene-1,4-diol + Reduced acceptor + Oxygen <=> 3-Demethylubiquinol + Acceptor + H2O (R12067, EC 1.14.99.60). Catalysed by 3-demethoxyubiquinol 3-hydroxylase: coq7 (Q9312_11475).
9) 3-Demethylubiquinol <=> Ubiquinol. S-Adenosyl-L-methionine + 3-Demethylubiquinol <=> S-Adenosyl-L-homocysteine + Ubiquinol (R12657, EC 2.1.1.64). Catalysed by 2-polyprenyl-6-hydroxyphenyl methylase / 3-demethylubiquinone-9 3-methyltransferase: ubiG.

## Reaction sequence 15
1) ADP <=> dADP. dADP + Thioredoxin disulfide + H2O <=> Thioredoxin + ADP (R02017, EC 1.17.4.1). Catalysed by ribonucleoside-diphosphate reductase alpha chain: Q9312_03865, Q9312_10930; ribonucleoside-diphosphate reductase beta chain: Q9312_10925.
2) dADP <=> dATP. ATP + dADP <=> ADP + dATP (R01137, EC 2.7.4.6). Catalysed by nucleoside-diphosphate kinase: ndk (Q9312_08080).
3) New starting compound: GDP <=> dGDP. dGDP + Thioredoxin disulfide + H2O <=> GDP + Thioredoxin (R02019, EC 1.17.4.1). Catalysed by ribonucleoside-diphosphate reductase alpha chain: Q9312_03865, Q9312_10930; ribonucleoside-diphosphate reductase beta chain: Q9312_10925.
4) dGDP <=> dGTP. ATP + dGDP <=> ADP + dGTP (R01857, EC 2.7.4.6). Catalysed by nucleoside-diphosphate kinase: ndk.
5) New starting compound: CDP <=> dCDP. dCDP + Thioredoxin disulfide + H2O <=> Thioredoxin + CDP (R02024, EC 1.17.4.1). Catalysed by ribonucleoside-diphosphate reductase alpha chain: Q9312_03865, Q9312_10930; ribonucleoside-diphosphate reductase beta chain: Q9312_10925.
6) dCDP <=> dCTP. ATP + dCDP <=> ADP + dCTP (R02326, EC 2.7.4.6). Catalysed by nucleoside-diphosphate kinase: ndk.
7) New starting compound: UDP <=> dUDP. dUDP + Thioredoxin disulfide + H2O <=> Thioredoxin + UDP (R02018, EC 1.17.4.1). Catalysed by ribonucleoside-diphosphate reductase alpha chain: Q9312_03865, Q9312_10930; ribonucleoside-diphosphate reductase beta chain: Q9312_10925.
8) dUDP <=> dUTP. ATP + dUDP <=> ADP + dUTP (R02331, EC 2.7.4.6). Catalysed by nucleoside-diphosphate kinase: ndk.

## Reaction sequence 16
1) L-Glutamyl-tRNA(Glu) <=> (S)-4-Amino-5-oxopentanoate. Reaction R04109 (hemA), as in step 2 of reaction sequence 8.
2) (S)-4-Amino-5-oxopentanoate <=> 5-Aminolevulinate. Reaction R02272 (hemL), as in step 3 of reaction sequence 8.
3) 5-Aminolevulinate <=> Porphobilinogen. Reaction R00036 (hemB), as in step 4 of reaction sequence 8.
4) Porphobilinogen <=> Hydroxymethylbilane. Reaction R00084 (hemC), as in step 5 of reaction sequence 8.
5) Hydroxymethylbilane <=> Uroporphyrinogen III. Reaction R03165 (Q9312_12985), as in step 6 of reaction sequence 8.
6) Uroporphyrinogen III <=> Precorrin 2. 2 S-Adenosyl-L-methionine + Uroporphyrinogen III <=> 2 S-Adenosyl-L-homocysteine + Precorrin 2 (R03194, EC 2.1.1.107). Catalysed by uroporphyrin-III C-methyltransferase / precorrin-2 dehydrogenase / sirohydrochlorin ferrochelatase: cysG (Q9312_07630); uroporphyrin-III C-methyltransferase: Q9312_12980.
7) Precorrin 2 <=> Sirohydrochlorin. Precorrin 2 + NAD+ <=> Sirohydrochlorin + NADH + H+ (R03947, EC 1.3.1.76). Catalysed by uroporphyrin-III C-methyltransferase / precorrin-2 dehydrogenase / sirohydrochlorin ferrochelatase: cysG.
8) Sirohydrochlorin <=> Siroheme. Siroheme + 2 H+ <=> Fe2+ + Sirohydrochlorin (R02864, EC 4.99.1.4). Catalysed by uroporphyrin-III C-methyltransferase / precorrin-2 dehydrogenase / sirohydrochlorin ferrochelatase: cysG.

## Reaction sequence 17
1) Oxaloacetate + Propanoyl-CoA <=> 2-Methylcitrate. 2-Methylcitrate + CoA <=> Propanoyl-CoA + Oxaloacetate + H2O (R00931, EC 2.3.3.5). Catalysed by 2-methylcitrate synthase: prpC.
2) 2-Methylcitrate <=> 2-Methyl-trans-aconitate. 2-Methylcitrate <=> 2-Methyl-trans-aconitate + H2O (R11263, EC 4.2.1.117). Catalysed by 2-methylcitrate dehydratase (2-methyl-trans-aconitate forming): acnD (Q9312_18410).
3) 2-Methyl-trans-aconitate <=> (Z)-But-2-ene-1,2,3-tricarboxylate (R11264, EC 5.3.3.-). Catalysed by 2-methylaconitate isomerase: prpF (Q9312_18415).
4) (Z)-But-2-ene-1,2,3-tricarboxylate <=> (2S,3R)-3-Hydroxybutane-1,2,3-tricarboxylate. (2S,3R)-3-Hydroxybutane-1,2,3-tricarboxylate <=> (Z)-But-2-ene-1,2,3-tricarboxylate + H2O (R04425, EC 4.2.1.99). Catalysed by aconitate hydratase 2 / 2-methylisocitrate dehydratase: acnB; aconitate hydratase A / 2-methylisocitrate dehydratase: acnA.
5) (2S,3R)-3-Hydroxybutane-1,2,3-tricarboxylate <=> Succinate. (2S,3R)-3-Hydroxybutane-1,2,3-tricarboxylate <=> Pyruvate + Succinate (R00409, EC 4.1.3.30). Catalysed by methylisocitrate lyase: prpB (Q9312_04260).
6) Succinate <=> Fumarate. Reaction R02164 (sdhA, Q9312_03455, sdhC, sdhD), as in step 8 of reaction sequence 3.
7) Fumarate <=> (S)-Malate. Reaction R01082 (Q9312_04265, Q9312_00175), as in step 9 of reaction sequence 3.
8) (S)-Malate <=> Oxaloacetate. Reaction R00342 (Q9312_14400), as in step 10 of reaction sequence 3.

## Reaction sequence 18
1) Phosphoenolpyruvate + D-Erythrose 4-phosphate <=> 2-Dehydro-3-deoxy-D-arabino-heptonate 7-phosphate. Phosphoenolpyruvate + D-Erythrose 4-phosphate + H2O <=> 2-Dehydro-3-deoxy-D-arabino-heptonate 7-phosphate + Orthophosphate (R01826, EC 2.5.1.54). Catalysed by 3-deoxy-7-phosphoheptulonate synthase: Q9312_15595, Q9312_18360; 3-deoxy-7-phosphoheptulonate synthase: aroF (Q9312_00360).
2) 2-Dehydro-3-deoxy-D-arabino-heptonate 7-phosphate <=> 3-Dehydroquinate. 2-Dehydro-3-deoxy-D-arabino-heptonate 7-phosphate <=> 3-Dehydroquinate + Orthophosphate (R03083, EC 4.2.3.4). Catalysed by 3-dehydroquinate synthase: aroB (Q9312_14650).
3) 3-Dehydroquinate <=> 3-Dehydroshikimate. 3-Dehydroquinate <=> 3-Dehydroshikimate + H2O (R03084, EC 4.2.1.10). Catalysed by 3-dehydroquinate dehydratase II: aroQ (Q9312_13770).
4) 3-Dehydroshikimate <=> Shikimate. Shikimate + NADP+ <=> 3-Dehydroshikimate + NADPH + H+ (R02413, EC 1.1.1.25). Catalysed by shikimate dehydrogenase: aroE (Q9312_12105).
5) Shikimate <=> Shikimate 3-phosphate. ATP + Shikimate <=> ADP + Shikimate 3-phosphate (R02412, EC 2.7.1.71). Catalysed by shikimate kinase: aroK (Q9312_14645).
6) Shikimate 3-phosphate <=> 5-O-(1-Carboxyvinyl)-3-phosphoshikimate. Phosphoenolpyruvate + Shikimate 3-phosphate <=> Orthophosphate + 5-O-(1-Carboxyvinyl)-3-phosphoshikimate (R03460, EC 2.5.1.19). Catalysed by 3-phosphoshikimate 1-carboxyvinyltransferase: aroA (Q9312_00460).
7) 5-O-(1-Carboxyvinyl)-3-phosphoshikimate <=> Chorismate. 5-O-(1-Carboxyvinyl)-3-phosphoshikimate <=> Chorismate + Orthophosphate (R01714, EC 4.2.3.5). Catalysed by chorismate synthase: aroC (Q9312_00465).

## Reaction sequence 19
1) D-Fructose 6-phosphate <=> D-Glucosamine 6-phosphate. L-Glutamine + D-Fructose 6-phosphate <=> L-Glutamate + D-Glucosamine 6-phosphate (R00768, EC 2.6.1.16). Catalysed by glutamine---fructose-6-phosphate transaminase (isomerizing): glmS (Q9312_12355), Q9312_15655.
2) D-Glucosamine 6-phosphate <=> alpha-D-Glucosamine 1-phosphate. alpha-D-Glucosamine 1-phosphate <=> D-Glucosamine 6-phosphate (R02060, EC 5.4.2.10). Catalysed by phosphoglucosamine mutase: glmM (Q9312_14825).
3) alpha-D-Glucosamine 1-phosphate <=> N-Acetyl-alpha-D-glucosamine 1-phosphate. Acetyl-CoA + alpha-D-Glucosamine 1-phosphate <=> CoA + N-Acetyl-alpha-D-glucosamine 1-phosphate (R05332, EC 2.3.1.157). Catalysed by bifunctional UDP-N-acetylglucosamine pyrophosphorylase / glucosamine-1-phosphate N-acetyltransferase: glmU (Q9312_12360).
4) N-Acetyl-alpha-D-glucosamine 1-phosphate <=> UDP-N-acetyl-alpha-D-glucosamine. UTP + N-Acetyl-alpha-D-glucosamine 1-phosphate <=> Diphosphate + UDP-N-acetyl-alpha-D-glucosamine (R00416, EC 2.7.7.23). Catalysed by bifunctional UDP-N-acetylglucosamine pyrophosphorylase / glucosamine-1-phosphate N-acetyltransferase: glmU.
5) UDP-N-acetyl-alpha-D-glucosamine <=> UDP-N-acetyl-3-(1-carboxyvinyl)-D-glucosamine. Phosphoenolpyruvate + UDP-N-acetyl-alpha-D-glucosamine <=> UDP-N-acetyl-3-(1-carboxyvinyl)-D-glucosamine + Orthophosphate (R00660, EC 2.5.1.7). Catalysed by UDP-N-acetylglucosamine 1-carboxyvinyltransferase: murA (Q9312_18100).
6) UDP-N-acetyl-3-(1-carboxyvinyl)-D-glucosamine <=> UDP-N-acetylmuramate. UDP-N-acetylmuramate + NAD+ <=> UDP-N-acetyl-3-(1-carboxyvinyl)-D-glucosamine + NADH + H+ (R03191, EC 1.3.1.98). Catalysed by UDP-N-acetylmuramate dehydrogenase: murB (Q9312_09395). Alternatively: UDP-N-acetylmuramate + NADP+ <=> UDP-N-acetyl-3-(1-carboxyvinyl)-D-glucosamine + NADPH + H+ (R03192, EC 1.3.1.98). Catalysed by UDP-N-acetylmuramate dehydrogenase: murB.

## Reaction sequence 20
1) Chorismate <=> Anthranilate. Chorismate + Ammonia <=> Anthranilate + Pyruvate + H2O (R00985, EC 4.1.3.27). Catalysed by anthranilate synthase component I: Q9312_00370; anthranilate synthase component II: Q9312_00375, Q9312_11515. Alternatively: Chorismate + L-Glutamine <=> Anthranilate + Pyruvate + L-Glutamate (R00986, EC 4.1.3.27). Catalysed by anthranilate synthase component I: Q9312_00370; anthranilate synthase component II: Q9312_00375, Q9312_11515.
2) Anthranilate <=> N-(5-Phospho-D-ribosyl)anthranilate. N-(5-Phospho-D-ribosyl)anthranilate + Diphosphate <=> Anthranilate + 5-Phospho-alpha-D-ribose 1-diphosphate (R01073, EC 2.4.2.18). Catalysed by anthranilate phosphoribosyltransferase: trpD (Q9312_00380).
3) N-(5-Phospho-D-ribosyl)anthranilate <=> 1-(2-Carboxyphenylamino)-1-deoxy-D-ribulose 5-phosphate (R03509, EC 5.3.1.24). Catalysed by indole-3-glycerol phosphate synthase / phosphoribosylanthranilate isomerase: trpCF (Q9312_00385).
4) 1-(2-Carboxyphenylamino)-1-deoxy-D-ribulose 5-phosphate <=> Indoleglycerol phosphate. 1-(2-Carboxyphenylamino)-1-deoxy-D-ribulose 5-phosphate <=> Indoleglycerol phosphate + CO2 + H2O (R03508, EC 4.1.1.48). Catalysed by indole-3-glycerol phosphate synthase / phosphoribosylanthranilate isomerase: trpCF.
5) Indoleglycerol phosphate <=> L-Tryptophan. L-Serine + Indoleglycerol phosphate <=> L-Tryptophan + D-Glyceraldehyde 3-phosphate + H2O (R02722, EC 4.2.1.20). Catalysed by tryptophan synthase alpha chain: trpA (Q9312_00395); tryptophan synthase beta chain: trpB (Q9312_00390).

## Reaction sequence 21
1) L-Aspartate <=> Iminoaspartate. L-Aspartate + Oxygen <=> Iminoaspartate + Hydrogen peroxide (R00481, EC 1.4.3.16). Catalysed by L-aspartate oxidase: nadB (Q9312_06680).
2) Iminoaspartate <=> Quinolinate. Quinolinate + 2 H2O + Orthophosphate <=> Iminoaspartate + Glycerone phosphate (R04292, EC 2.5.1.72). Catalysed by quinolinate synthase: nadA (Q9312_04905).
3) Quinolinate <=> Nicotinate D-ribonucleotide. Nicotinate D-ribonucleotide + Diphosphate + CO2 <=> Quinolinate + 5-Phospho-alpha-D-ribose 1-diphosphate (R03348, EC 2.4.2.19). Catalysed by nicotinate-nucleotide pyrophosphorylase (carboxylating): nadC (Q9312_07015).

This pathway is Metabolic pathways - Pleionea litopenaei.
KEGG pathway plei01100
